Valine, leucine and isoleucine biosynthesis in Lachnospiraceae bacterium UBA3273 (metagenomic species pangenome msp_1979)
Subsystem of Gut microbiome atlas model msp_1979, a genome-scale metabolic model of Lachnospiraceae bacterium UBA3273 (metagenomic species pangenome msp_1979). It holds 13 reactions.
The model file names no subsystems; reactions are grouped by the subsystem or pathway that their identifiers have in BiGG, VMH, KEGG or MetaCyc, so a group may be only a fragment of its pathway.

reaction | equation | compartment | EC | gene rule | PMID
rxn00735 | NADH + CO2 + 2-Oxobutyrate <-> NAD + D-erythro-3-Methylmalate | cytosol | 1.1.1.85 | - | -
rxn02751 | H2O + Citraconate <-> D-erythro-3-Methylmalate | cytosol | - | - | -
3-Carboxy-3-hydroxy-4-methylpentanoate 3-methyl-2-oxobutanoate-lyase | H2O + Acetyl-CoA + 3-Methyl-2-oxobutanoate -> CoA + H+ + 2-Isopropylmalate | cytosol | 2.3.3.13, 4.1.3.12 | - | -
2-Isopropylmalate hydro-lyase | 2-Isopropylmalate <-> H2O + 2-Isopropylmaleate | cytosol | 4.2.1.33 | - | -
3-Isopropylmalate hydro-lyase | 3-Isopropylmalate <-> H2O + 2-Isopropylmaleate | cytosol | 4.2.1.33 | - | -
3-Isopropylmalate:NAD+ oxidoreductase | NAD + 3-Isopropylmalate <-> NADH + H+ + 2-isopropyl-3-oxosuccinate | cytosol | 1.1.1.85 | - | -
(R)-2,3-Dihydroxy-3-methylbutanoate:NADP+ oxidoreductase | NADPH + H+ + 2-Oxo-3-hydroxyisovalerate -> NADP + 2,3-Dihydroxy-isovalerate | cytosol | 1.1.1.86 | - | -
rxn05109 | H2O + Pyruvate + Acetyl-CoA -> CoA + H+ + D-Citramalate | cytosol | 2.3.3.-, 2.3.1.182 | - | -
(R)-2-Methylmalate hydro-lyase | D-Citramalate <-> H2O + Citraconate | cytosol | 4.2.1.35 | - | -
2-aceto-2-hydroxybutanoate synthase | Pyruvate + H+ + 2-Oxobutyrate -> CO2 + 2-Aceto-2-hydroxybutanoate | cytosol | 4.1.3.18 | - | -
(S)-2-Aceto-2-hydroxybutanoate:NADP+ oxidoreductase (isomerizing) | 2-Aceto-2-hydroxybutanoate <-> (R)-3-Hydroxy-3-methyl-2-oxopentanoate | cytosol | 1.1.1.86, 5.4.99.3 | - | -
(R)-2,3-Dihydroxy-3-methylpentanoate:NADP+ oxidoreductase | NADPH + H+ + (R)-3-Hydroxy-3-methyl-2-oxopentanoate -> NADP + 2,3-Dihydroxy-3-methylvalerate | cytosol | 1.1.1.86 | - | -
(R)-2,3-Dihydroxy-3-methylpentanoate hydro-lyase | 2,3-Dihydroxy-3-methylvalerate -> H2O + 3MOP | cytosol | 4.2.1.9 | - | -